Cardiolipin Biosynthesis CL(22:5(4Z,7Z,10Z,13Z,16Z)/16:0/22:5(7Z,10Z,13Z,16Z,19Z)/22:5(4Z,7Z,10Z,13Z,16Z)) (SMP0072258, PW073274)

Organism: Mus musculus
Category: Metabolic

Description
Cardiolipin (CL) is an important component of the inner mitochondrial membrane where it constitutes about 20% of the total lipid composition. It is essential for the optimal function of numerous enzymes that are involved in mitochondrial energy metabolism (Wikipedia). Cardiolipin biosynthesis occurs mainly in the mitochondria, but there also exists an alternative synthesis route for CDP-diacylglycerol that takes place in the endoplasmic reticulum. This second route may supplement this pathway. All membrane-localized enzymes are coloured dark green in the image. First, dihydroxyacetone phosphate (or glycerone phosphate) from glycolysis is used by the cytosolic enzyme glycerol-3-phosphate dehydrogenase [NAD(+)] to synthesize sn-glycerol 3-phosphate. Second, the mitochondrial outer membrane enzyme glycerol-3-phosphate acyltransferase esterifies an acyl-group to the sn-1 position of sn-glycerol 3-phosphate to form 1-acyl-sn-glycerol 3-phosphate (lysophosphatidic acid or LPA). Third, the enzyme 1-acyl-sn-glycerol-3-phosphate acyltransferase converts LPA into phosphatidic acid (PA or 1,2-diacyl-sn-glycerol 3-phosphate) by esterifying an acyl-group to the sn-2 position of the glycerol backbone. PA is then transferred to the inner mitochondrial membrane to continue cardiolipin synthesis. Fourth, magnesium-dependent phosphatidate cytidylyltransferase catalyzes the conversion of PA into CDP-diacylglycerol. Fifth, CDP-diacylglycerol--glycerol-3-phosphate 3-phosphatidyltransferase synthesizes phosphatidylglycerophosphate (PGP). Sixth, phosphatidylglycerophosphatase and protein-tyrosine phosphatase dephosphorylates PGP to form phosphatidylglycerol (PG). Last, cardiolipin synthase catalyzes the synthesis of cardiolipin by transferring a phosphatidyl group from a second CDP-diacylglycerol to PG. It requires a divalent metal cation cofactor.

Proteins
Glycerol-3-phosphate acyltransferase 1, mitochondrial (Gpam, Q61586); Phosphatidylglycerophosphatase and protein-tyrosine phosphatase 1 (Ptpmt1, Q66GT5); CDP-diacylglycerol--glycerol-3-phosphate 3-phosphatidyltransferase, mitochondrial (Pgs1, Q8BHF7); Phosphatidate cytidylyltransferase 2 (Cds2, Q99L43); 1-acyl-sn-glycerol-3-phosphate acyltransferase epsilon (Agpat5, Q9D1E8); Cardiolipin synthase (CMP-forming) (Crls1, Q80ZM8); Glycerol-3-phosphate dehydrogenase [NAD(+)], cytoplasmic (Gpd1, P13707)

Metabolites
CDP-DG(22:5(4Z,7Z,10Z,13Z,16Z)/16:0); CDP-DG(22:5(7Z,10Z,13Z,16Z,19Z)/22:5(4Z,7Z,10Z,13Z,16Z)); CL(22:5(4Z,7Z,10Z,13Z,16Z)/16:0/22:5(7Z,10Z,13Z,16Z,19Z)/22:5(4Z,7Z,10Z,13Z,16Z)); Coenzyme A; Cytidine monophosphate; Cytidine triphosphate; Dihydroxyacetone phosphate; Glycerol 3-phosphate; Hydrogen Ion; LPA(22:5(4Z,7Z,10Z,13Z,16Z)/0:0); NAD; NADH; Osbondoyl-CoA; PA(22:5(4Z,7Z,10Z,13Z,16Z)/16:0); PG(22:5(4Z,7Z,10Z,13Z,16Z)/16:0); PGP(22:5(4Z,7Z,10Z,13Z,16Z)/16:0); Palmityl-CoA; Phosphate; Pyrophosphate; Water

Reactions and transport
1. NADH + Dihydroxyacetone phosphate + Hydrogen Ion => NAD + Glycerol 3-phosphate; enzyme: Glycerol-3-phosphate dehydrogenase [NAD(+)], cytoplasmic (Gpd1)
2. Osbondoyl-CoA + Glycerol 3-phosphate => Coenzyme A + LPA(22:5(4Z,7Z,10Z,13Z,16Z)/0:0); enzyme: Glycerol-3-phosphate acyltransferase 1, mitochondrial (Gpam)
3. Palmityl-CoA + LPA(22:5(4Z,7Z,10Z,13Z,16Z)/0:0) => Coenzyme A + PA(22:5(4Z,7Z,10Z,13Z,16Z)/16:0); enzyme: 1-acyl-sn-glycerol-3-phosphate acyltransferase epsilon (Agpat5)
4. Transport: PA(22:5(4Z,7Z,10Z,13Z,16Z)/16:0) [Mitochondrial Outer Membrane] => PA(22:5(4Z,7Z,10Z,13Z,16Z)/16:0) [Mitochondrial Inner Membrane]
5. Cytidine triphosphate + PA(22:5(4Z,7Z,10Z,13Z,16Z)/16:0) => Pyrophosphate + CDP-DG(22:5(4Z,7Z,10Z,13Z,16Z)/16:0); enzyme: Phosphatidate cytidylyltransferase 2 (Cds2); EC 2.7.7.41
6. Glycerol 3-phosphate + CDP-DG(22:5(4Z,7Z,10Z,13Z,16Z)/16:0) => Cytidine monophosphate + PGP(22:5(4Z,7Z,10Z,13Z,16Z)/16:0); enzyme: CDP-diacylglycerol--glycerol-3-phosphate 3-phosphatidyltransferase, mitochondrial (Pgs1); EC 2.7.8.5
7. Water + PGP(22:5(4Z,7Z,10Z,13Z,16Z)/16:0) => PG(22:5(4Z,7Z,10Z,13Z,16Z)/16:0) + Phosphate; enzyme: Phosphatidylglycerophosphatase and protein-tyrosine phosphatase 1 (Ptpmt1)
8. PG(22:5(4Z,7Z,10Z,13Z,16Z)/16:0) + CDP-DG(22:5(7Z,10Z,13Z,16Z,19Z)/22:5(4Z,7Z,10Z,13Z,16Z)) => Cytidine monophosphate + CL(22:5(4Z,7Z,10Z,13Z,16Z)/16:0/22:5(7Z,10Z,13Z,16Z,19Z)/22:5(4Z,7Z,10Z,13Z,16Z)); enzyme: Cardiolipin synthase (CMP-forming) (Crls1)

Linked pathways
Glycolysis via Dihydroxyacetone phosphate